One subsystem of FNED7-bin-2_model_KBase_model (celawson87/reverseEcology), a genome-scale metabolic model of an organism or community that the file does not name: 6 reactions and 5 genes.
The model file names no subsystems; reactions are grouped by the subsystem or pathway that their identifiers have in BiGG, VMH, KEGG or MetaCyc, so a group may be only a fragment of its pathway.

1. UDPMurAcoyl L Ala D gamma Glu L Lys D Ala D Ala undecaprenyl phosphate phospho N acetylmuramoyl pentapeptide transferase, EC 2.7.8.13
   Undecaprenylphosphate + UDPMurAc(oyl-L-Ala-D-gamma-Glu-L-Lys-D-Ala-D-Ala) <-> UMP + MurAc(oyl-L-Ala-D-gamma-Glu-L-Lys-D-Ala-D-Ala)-diphospho- undecaprenol  (cytosol_0)
   Genes: FNED7-bin-2.genome.CDS.2857

2. UDP N acetylmuramoyl L alanyl gamma D glutamyl meso 2 6 diaminopimeloyl D alanyl D alanine undecaprenyl phosphate phospho N acetylmuramoyl pentapeptide transferase, EC 2.7.8.13
   Undecaprenylphosphate + UDP-N-acetylmuramoyl-L-alanyl-D-glutamyl-6-carboxy-L-lysyl-D-alanyl- D-alanine <-> UMP + Undecaprenyl-diphospho-N-acetylmuramoyl-L-alanyl-D-glutamyl-meso-2-6-diaminopimeloyl-D-alanyl-D-alanine  (cytosol_0)
   Genes: FNED7-bin-2.genome.CDS.2857

3. UDP N acetyl D glucosamine undecaprenyl diphospho N acetylmuramoyl L alanyl gamma D glutamyl meso 2 6 diaminopimeloyl D alanyl D alanine 4 beta N acetylglucosaminlytransferase, EC 2.4.1.227
   UDP-N-acetylglucosamine + Undecaprenyl-diphospho-N-acetylmuramoyl-L-alanyl-D-glutamyl-meso-2-6-diaminopimeloyl-D-alanyl-D-alanine <-> UDP + Undecaprenyl-diphospho-N-acetylmuramoyl--N-acetylglucosamine-L-ala-D-glu-meso-2-6-diaminopimeloyl-D-ala-D-ala  (cytosol_0)
   Genes: FNED7-bin-2.genome.CDS.2860

4. UDP N acetyl D glucosamine N acetyl alpha D muramyloyl L Ala gamma D Glu L Lys D Ala D Ala diphosphoundecaprenol 4 beta N acetylglucosaminlytransferase, EC 2.4.1.227
   UDP-N-acetylglucosamine + MurAc(oyl-L-Ala-D-gamma-Glu-L-Lys-D-Ala-D-Ala)-diphospho- undecaprenol <-> UDP + Undecaprenyl-diphospho-N-acetylmuramoyl-(N-acetylglucosamine)-L-alanyl-gamma-D-glutamyl-L-lysyl-D-alanyl-D-alanine  (cytosol_0)
   Genes: FNED7-bin-2.genome.CDS.2860

5. Undecaprenyl diphospho N acetylmuramoyl N acetylglucosamine L alanyl gamma D glutamyl L lysyl D alanyl D alanine ammonia ligase ADP forming, EC 6.3.5.-
   ATP + NH3 + Undecaprenyl-diphospho-N-acetylmuramoyl-(N-acetylglucosamine)-L-alanyl-gamma-D-glutamyl-L-lysyl-D-alanyl-D-alanine -> ADP + Phosphate + H+ + Undecaprenyl-diphospho-N-acetylmuramoyl-(N-acetylglucosamine)-L-alanyl-D-isoglutaminyl-L-lysyl-D-alanyl-D-alanine  (cytosol_0)
   Genes: FNED7-bin-2.genome.CDS.2699 or FNED7-bin-2.genome.CDS.1945

6. UDP N acetylmuramoyl L alanyl D glutamate L lysine gamma ligase ADP forming, EC 6.3.2.7
   ATP + L-Lysine + UDP-N-acetylmuramoyl-L-alanyl-D-glutamate <-> ADP + Phosphate + H+ + UDP-N-acetylmuramoyl-L-alanyl-D-glutamyl-L-lysine  (cytosol_0)
   Genes: FNED7-bin-2.genome.CDS.1794

Subsystem: Peptidoglycan biosynthesis